Pathway: Nicotinate and nicotinamide metabolism - Corynebacterium urealyticum DSM 7109
KEGG pathway cur00760
Organism: Corynebacterium urealyticum DSM 7109 (Prokaryotes > Bacteria > Actinomycetota > Corynebacterium)
The steps and any description are KEGG's general ones. This genome's genes are matched to them by orthology.
Class: Metabolism > Metabolism of cofactors and vitamins

[NAD biosynthesis, aspartate => quinolinate => NAD (module M00115, complete in this genome)]
1. L-Aspartate => Iminoaspartate. L-Aspartate + Oxygen <=> Iminoaspartate + Hydrogen peroxide (R00481, EC 1.4.3.16). Catalysed by L-aspartate oxidase: nadB (cu0074).
2. Iminoaspartate => Quinolinate. Quinolinate + 2 H2O + Orthophosphate <=> Iminoaspartate + Glycerone phosphate (R04292, EC 2.5.1.72). Catalysed by quinolinate synthase: cu0073.
3. Quinolinate => Nicotinate D-ribonucleotide. Nicotinate D-ribonucleotide + Diphosphate + CO2 <=> Quinolinate + 5-Phospho-alpha-D-ribose 1-diphosphate (R03348, EC 2.4.2.19). Catalysed by nicotinate-nucleotide pyrophosphorylase (carboxylating): cu0075.
4. Nicotinate D-ribonucleotide <=> Deamino-NAD+. ATP + Nicotinate D-ribonucleotide <=> Diphosphate + Deamino-NAD+ (R03005, EC 2.7.7.18). Catalysed by nicotinate-nucleotide adenylyltransferase: cu1363.
5. Deamino-NAD+ => NAD+. ATP + Deamino-NAD+ + Ammonia <=> AMP + Diphosphate + NAD+ (R00189, EC 6.3.1.5). Catalysed by NAD+ synthase: cu1486.

[Further reactions]
- Nicotinate D-ribonucleotide <=> Nicotinate. Nicotinate D-ribonucleotide + Diphosphate + ADP + Orthophosphate <=> Nicotinate + 5-Phospho-alpha-D-ribose 1-diphosphate + ATP + H2O + H+ (R01724, EC 6.3.4.21). Catalysed by nicotinate phosphoribosyltransferase: cu1473.
- Nicotinate D-ribonucleoside <=> Nicotinate. Nicotinate D-ribonucleoside + Orthophosphate <=> Nicotinate + alpha-D-Ribose 1-phosphate + H+ (R02295, EC 2.4.2.1). Catalysed by purine-nucleoside phosphorylase: cu0441.
- Nicotinamide => Nicotinate. Nicotinamide + H2O <=> Nicotinate + Ammonia (R01268, EC 3.5.1.19). Catalysed by nicotinamidase/pyrazinamidase: cu0605.
- Nicotinamide D-ribonucleotide <=> NAD+. ATP + Nicotinamide D-ribonucleotide <=> Diphosphate + NAD+ (R00137, EC 2.7.7.18). Catalysed by nicotinate-nucleotide adenylyltransferase: cu1363.
- NAD+ => NADP+. ATP + NAD+ <=> ADP + NADP+ (R00104, EC 2.7.1.23). Catalysed by NAD+ kinase: cu1096.
- NAD+ => Nicotinamide. NAD+ + Histone N6-acetyl-L-lysine + H2O <=> Nicotinamide + Histone-L-lysine + O-Acetyl-ADP-ribose + H+ (R10633, EC 2.3.1.286). Catalysed by NAD-dependent protein deacetylase/lipoamidase: cu0080.
- NAD+ => Nicotinamide. NAD+ + Protein N6-acetyl-L-lysine + H2O <=> Nicotinamide + Protein lysine + O-Acetyl-ADP-ribose + H+ (R10634, EC 2.3.1.286). Catalysed by NAD-dependent protein deacetylase/lipoamidase: cu0080.
- NAD+ <=> NADP+. NADPH + NAD+ + H+ <=> NADP+ + NADH + H+ (R13176, EC 7.1.1.1). Catalysed by proton-translocating NAD(P)+ transhydrogenase subunit alpha: pntA (cu1513); proton-translocating NAD(P)+ transhydrogenase subunit beta: pntB (cu1514).
- Nicotinamide D-ribonucleotide => Nicotinate D-ribonucleotide. Nicotinamide D-ribonucleotide + H2O <=> Nicotinate D-ribonucleotide + Ammonia (R02322, EC 3.5.1.42). Catalysed by nicotinamide-nucleotide amidase: cu0867.
- Nicotinamide-beta-riboside <=> Nicotinamide. Nicotinamide-beta-riboside + Orthophosphate <=> Nicotinamide + alpha-D-Ribose 1-phosphate (R02294, EC 2.4.2.1). Catalysed by purine-nucleoside phosphorylase: cu0441.

[Modules complete in this genome]
- NAD biosynthesis, aspartate => quinolinate => NAD (M00115)
